Glycerophospholipid metabolism in Salmonella enterica subsp enterica serovar Enteritidis str 561362 9 7 (part 1 of 2)
Subsystem of AGORA2 Salmonella enterica subsp enterica serovar Enteritidis str 561362 9 7, a genome-scale metabolic model of Salmonella enterica subsp enterica serovar Enteritidis str 561362 9 7, version 2.01. It holds 189 reactions and 26 genes.

- 14-methyl-hexa-decanoyl-ACP + CoA <=> acyl carrier protein + fa12coa,Anteiso-C17:0 CoA Anteisoheptadecanoyl-CoA in the cytosol. 14-methyl-hexa-decanoyl-ACP[acyl-carrier-protein] transferase (EC 2.3.1.180), encoded by SEEE6297_RS26215. MetaNetX MNXR53361.
- 2-methylbutanoyl-CoA(4-) + acyl carrier protein <=> 2-methylbutanoyl-ACP,2-methylbutyryl-ACP + CoA in the cytosol. 2-methylbutanoyl-CoA[acyl-carrier-protein] transferase (EC 2.3.1.180), encoded by SEEE6297_RS26215. MetaNetX MNXR53357.
- 12-methyl-tetra-decanoyl-ACP + CoA <=> acyl carrier protein + fa4coa,Anteiso-C15:0 CoA Anteisopentadecanoyl-CoA in the cytosol. 12-methyl-tetra-decanoyl-ACP[acyl-carrier-protein] transferase (EC 2.3.1.180), encoded by SEEE6297_RS26215. MetaNetX MNXR53360.
- acyl carrier protein + isobutyryl-CoA(4-) <=> 2-methylpropionyl-ACP,isobutyryl-ACP + CoA in the cytosol. 2-methylpropionyl-CoA[acyl-carrier-protein] transferase (EC 2.3.1.180), encoded by SEEE6297_RS26215. MetaNetX MNXR53359.
- 14-methyl-pentadecanoyl-ACP + CoA <=> acyl carrier protein + fa6coa,Iso-C16:0 CoA Isohexadecanoyl-CoA in the cytosol. 14-methyl-pentadecanoyl-ACP[acyl-carrier-protein] transferase (EC 2.3.1.180), encoded by SEEE6297_RS26215. MetaNetX MNXR53365.
- 15-methyl-hexa-decanoyl-ACP + CoA <=> acyl carrier protein + fa11coa, Iso-C17:0 CoA Isoheptadecanoyl-CoA in the cytosol. 15-methyl-hexa-decanoyl-ACP[acyl-carrier-protein] transferase (EC 2.3.1.180), encoded by SEEE6297_RS26215. MetaNetX MNXR53363.
- 13-methyl-tetra-decanoyl-ACP + CoA <=> acyl carrier protein + fa3coa,Iso-C15:0 CoA Isopentadecanoyl-CoA in the cytosol. 13-methyl-tetra-decanoyl-ACP[acyl-carrier-protein] transferase (EC 2.3.1.180), encoded by SEEE6297_RS26215. MetaNetX MNXR53362.
- 12-methyl-tridecanoyl-ACP + CoA <=> acyl carrier protein + fa1coa,Iso-C14:0 CoA Isotetradecanoyl-CoA in the cytosol. 12-methyl-tridecanoyl-ACP[acyl-carrier-protein] transferase (EC 2.3.1.180), encoded by SEEE6297_RS26215. MetaNetX MNXR53364.
- acyl carrier protein + Isovaleryl-CoA <=> 3-methylbutanoyl-ACP,isovaleryl-ACP + CoA in the cytosol. 3-methylbutanoyl-CoA[acyl-carrier-protein] transferase (EC 2.3.1.180), encoded by SEEE6297_RS26215. MetaNetX MNXR53358.
- CoA + Palmitoyl-ACP (n-C16:0ACP) <=> acyl carrier protein + Palmitoyl-CoA (n-C16:0CoA) in the cytosol. hexadecanoyl-ACP[acyl-carrier-protein] transferase (EC 2.3.1.180), encoded by SEEE6297_RS26215. MetaNetX MNXR78083.
- CoA + Octadecanoyl-ACP (n-C18:0ACP) <=> acyl carrier protein + Stearoyl-CoA (n-C18:0CoA) in the cytosol. stearyl-ACP[acyl-carrier-protein] transferase (EC 2.3.1.180), encoded by SEEE6297_RS26215. MetaNetX MNXR53368.
- CoA + Myristoyl-ACP (n-C14:0ACP) <=> acyl carrier protein + Tetradecanoyl-CoA (n-C14:0CoA) in the cytosol. tetradecanoyl-ACP[acyl-carrier-protein] transferase (EC 2.3.1.180), encoded by SEEE6297_RS26215. MetaNetX MNXR53366.
- 1-tetradecanoyl-sn-glycerol 3-phosphate + Tetradecanoyl-CoA (n-C14:0CoA) => CoA + 1,2-ditetradecanoyl-sn-glycerol 3-phosphate in the cytosol. myristoyl-1-acylglycerol-3-phosphate O-acyltransferase (EC 2.3.1.51), encoded by SEEE6297_RS44880. MetaNetX MNXR94333.
- CTP + H+ + 1,2-ditetradecanoyl-sn-glycerol 3-phosphate => CDP-1,2-ditetradecanoylglycerol + Diphosphate in the cytosol. CDP-diacylglycerol synthetase (n-C14:0) (EC 2.7.7.41), encoded by SEEE6297_RS25835. MetaNetX MNXR82152.
- CDP-1,2-ditetradecanoylglycerol + H2O => CMP + 2 H+ + 1,2-ditetradecanoyl-sn-glycerol 3-phosphate in the cytosol. CDP-Diacylglycerol pyrophostatase (n-C14:0) (EC 3.6.1.26), encoded by SEEE6297_RS34760. MetaNetX MNXR81884.
- CDP-1,2-ditetradecanoylglycerol + Glycerol 3-phosphate => CMP + H+ + Phosphatidylglycerophosphate (ditetradecanoyl, n-C14:0) in the cytosol. Phosphatidylglycerol synthase (n-C14:0) (EC 2.7.8.5), encoded by SEEE6297_RS25340. MetaNetX MNXR69693.
- H2O + Phosphatidylglycerophosphate (ditetradecanoyl, n-C14:0) => Phosphatidylglycerol (ditetradecanoyl, n-C14:0) + phosphate in the cytosol. phosphatidylglycerol phosphate phosphatase (n-C14:0) (EC 3.1.3.27), encoded by SEEE6297_RS36300 or SEEE6297_RS41685. MetaNetX MNXR94243.
- 2 Phosphatidylglycerol (ditetradecanoyl, n-C14:0) <=> cardiolipin (tetratetradecanoyl, n-C14:0) + Glycerol in the cytosol. myristoyl-cardiolipin synthase (EC 2.7.8.-), encoded by SEEE6297_RS25615 or SEEE6297_RS28230. MetaNetX MNXR94338.
- 2 Phosphatidylglycerol (dihexadecanoyl, n-C16:0) <=> cardiolipin (tetrahexadecanoyl, n-C16:0) + Glycerol in the cytosol. palmitoyl-cardiolipin synthase (EC 2.7.8.-), encoded by SEEE6297_RS28230 or SEEE6297_RS25615. MetaNetX MNXR80553.
- 2 Phosphatidylglycerol (dioctadecanoyl, n-C18:0) <=> cardiolipin (tetraoctadecanoyl, n-C18:0) + Glycerol in the cytosol. stearoyl-cardiolipin synthase (EC 2.7.8.-), encoded by SEEE6297_RS25615 or SEEE6297_RS28230. MetaNetX MNXR80555.
- 2 Phosphatidylglycerol (12-methyl-tetradecanoyl, anteiso-C15) <=> cardiolipin (12-methyl-tetradecanoyl, anteiso-C15) + Glycerol in the cytosol. anteisopentadecanoyl-cardiolipin synthase (EC 2.7.8.-), encoded by SEEE6297_RS25615 or SEEE6297_RS28230. MetaNetX MNXR80560.
- 2 Phosphatidylglycerol (14-methyl-hexadecanoyl, anteiso-C17) <=> cardiolipin (14-methyl-hexadecanoyl, anteiso-C17) + Glycerol in the cytosol. anteisoheptadecanoyl-cardiolipin synthase (EC 2.7.8.-), encoded by SEEE6297_RS25615 or SEEE6297_RS28230. MetaNetX MNXR80557.
- 2 Phosphatidylglycerol (12-methyltridecanoyl, iso-C14) <=> cardiolipin (12-methyl-tridecanoyl, iso-C14) + Glycerol in the cytosol. isotetradecanoyl-cardiolipin synthase (EC 2.7.8.-), encoded by SEEE6297_RS25615 or SEEE6297_RS28230. MetaNetX MNXR80558.
- 2 Phosphatidylglycerol (13-methyltetradecanoyl, iso-C15) <=> cardiolipin (13-methyl-tetradecanoyl, iso-C15) + Glycerol in the cytosol. isopentadecanoyl-cardiolipin synthase (EC 2.7.8.-), encoded by SEEE6297_RS28230 or SEEE6297_RS25615. MetaNetX MNXR80559.
- 2 Phosphatidylglycerol (14-methylpentadecanoyl, iso-C16) <=> cardiolipin (14-methyl-pentadecanoyl, iso-C16) + Glycerol in the cytosol. isohexadecanoyl-cardiolipin synthase (EC 2.7.8.-), encoded by SEEE6297_RS25615 or SEEE6297_RS28230. MetaNetX MNXR80561.
- 2 Phosphatidylglycerol (15-methyl-hexadecanoyl, iso-C17) <=> cardiolipin (15-methyl-hexadecanoyl, iso-C17) + Glycerol in the cytosol. isoheptadecanoyl-cardiolipin synthase (EC 2.7.8.-), encoded by SEEE6297_RS25615 or SEEE6297_RS28230. MetaNetX MNXR80556.
- Glycerol + NAD+ => glycerone + H+ + NADH in the cytosol. Glycerol dehydrogenase (EC 1.1.1.6), encoded by SEEE6297_RS35455 or SEEE6297_RS34535 or SEEE6297_RS32190. MetaNetX MNXR69172.
- ATP + Glycerol => ADP + Glycerol 3-phosphate + H+ in the cytosol. Glycerol Kinase (EC 2.7.1.30), encoded by SEEE6297_RS34660. Rhea 21647; KEGG R00847; MetaNetX MNXR100348.
- Dodecanoyl-ACP (n-C12:0ACP) + Glycerol 3-phosphate => 1-acyl-sn-glycerol 3-phosphate(2-) + acyl carrier protein in the cytosol. glycerol-3-phosphate acyltransferase (C12:0) (EC 2.3.1.15), encoded by SEEE6297_RS40535 or (SEEE6297_RS45045 and SEEE6297_RS26205). MetaNetX MNXR55513.
- 1-acyl-sn-glycerol 3-phosphate(2-) + Dodecanoyl-ACP (n-C12:0ACP) => acyl carrier protein + 1,2-didodecanoyl-sn-glycerol 3-phosphate in the cytosol. 1-tetradecanoyl-sn-glycerol 3-phosphate O-acyltransferase (n-C12:0) (EC 2.3.1.51), encoded by SEEE6297_RS44880. MetaNetX MNXR68311.
- CTP + H+ + 1,2-didodecanoyl-sn-glycerol 3-phosphate => CDP-1,2-didodecanoylglycerol + Diphosphate in the cytosol. CDP-diacylglycerol synthetase (n-C12:0) (EC 2.7.7.41), encoded by SEEE6297_RS25835. MetaNetX MNXR68647.
- CDP-1,2-didodecanoylglycerol + H2O => CMP + 2 H+ + 1,2-didodecanoyl-sn-glycerol 3-phosphate in the cytosol. CDP-Diacylglycerol pyrophostatase (n-C12:0) (EC 3.6.1.26), encoded by SEEE6297_RS34760. MetaNetX MNXR68488.
- CDP-1,2-didodecanoylglycerol + Glycerol 3-phosphate => CMP + H+ + Phosphatidylglycerophosphate (didodecanoyl, n-C12:0) in the cytosol. Phosphatidylglycerol synthase (n-C12:0) (EC 2.7.8.5), encoded by SEEE6297_RS25340. MetaNetX MNXR69692.
- H2O + Phosphatidylglycerophosphate (didodecanoyl, n-C12:0) => Phosphatidylglycerol (didodecanoyl, n-C12:0) + phosphate in the cytosol. phosphatidylglycerol phosphate phosphatase (n-C14:0) (EC 3.1.3.27), encoded by SEEE6297_RS36300 or SEEE6297_RS41685. MetaNetX MNXR69680.
- CDP-1,2-didodecanoylglycerol + L-serine => CMP + H+ + phosphatidylserine (didodecanoyl, n-C12:0) in the cytosol. Phosphatidylserine syntase (n-C12:0) (EC 2.7.8.8), encoded by SEEE6297_RS36775. MetaNetX MNXR69812.
- H+ + phosphatidylserine (didodecanoyl, n-C12:0) => CO2 + phosphatidylethanolamine (didodecanoyl, n-C12:0) in the cytosol. Phosphatidylserine decarboxylase (n-C12:0) (EC 4.1.1.65), encoded by SEEE6297_RS41070. MetaNetX MNXR84034.
- 1-acyl-sn-glycerol 3-phosphate(2-) + H2O => laurate + Glycerol 3-phosphate + H+ in the cytosol. Lysophospholipase L1 (2-acylglycerophosphotidate, n-C12:0) (EC 3.1.1.5), encoded by SEEE6297_RS27795. MetaNetX MNXR3269.
- Glycerol 3-phosphate + Myristoyl-ACP (n-C14:0ACP) => 1-tetradecanoyl-sn-glycerol 3-phosphate + acyl carrier protein in the cytosol. glycerol-3-phosphate acyltransferase (C14:0) (EC 2.3.1.15), encoded by SEEE6297_RS40535 or (SEEE6297_RS26205 and SEEE6297_RS45045). MetaNetX MNXR69065.
- 1-tetradecanoyl-sn-glycerol 3-phosphate + Myristoyl-ACP (n-C14:0ACP) => acyl carrier protein + 1,2-ditetradecanoyl-sn-glycerol 3-phosphate in the cytosol. 1-tetradecanoyl-sn-glycerol 3-phosphate O-acyltransferase (n-C14:0) (EC 2.3.1.51), encoded by SEEE6297_RS44880. MetaNetX MNXR81582.
- 1-tetradecanoyl-sn-glycerol 3-phosphate + H2O => Glycerol 3-phosphate + H+ + tetradecanoate (n-C14:0) in the cytosol. Lysophospholipase L1 (2-acylglycerophosphotidate, n-C14:0) (EC 3.1.1.5), encoded by SEEE6297_RS27795. MetaNetX MNXR3270.
- Glycerol 3-phosphate + cis-tetradec-7-enoyl-[acyl-carrier protein] (n-C14:1) => 1-tetradec-7-enoyl-sn-glycerol 3-phosphate + acyl carrier protein in the cytosol. glycerol-3-phosphate acyltransferase (C14:1) (EC 2.3.1.15), encoded by SEEE6297_RS40535 or (SEEE6297_RS45045 and SEEE6297_RS26205). MetaNetX MNXR69066.
- 1-tetradec-7-enoyl-sn-glycerol 3-phosphate + cis-tetradec-7-enoyl-[acyl-carrier protein] (n-C14:1) => acyl carrier protein + 1,2-ditetradec-7-enoyl-sn-glycerol 3-phosphate in the cytosol. 1-tetradec-7-enoyl-sn-glycerol 3-phosphate O-acyltransferase (n-C14:1) (EC 2.3.1.51), encoded by SEEE6297_RS44880. MetaNetX MNXR68313.
- CTP + H+ + 1,2-ditetradec-7-enoyl-sn-glycerol 3-phosphate => CDP-1,2-ditetradec-7-enoylglycerol + Diphosphate in the cytosol. CDP-diacylglycerol synthetase (n-C14:1) (EC 2.7.7.41), encoded by SEEE6297_RS25835. MetaNetX MNXR68649.
- CDP-1,2-ditetradec-7-enoylglycerol + H2O => CMP + 2 H+ + 1,2-ditetradec-7-enoyl-sn-glycerol 3-phosphate in the cytosol. CDP-Diacylglycerol pyrophostatase (n-C14:1) (EC 3.6.1.26), encoded by SEEE6297_RS34760. MetaNetX MNXR68490.
- CDP-1,2-ditetradec-7-enoylglycerol + Glycerol 3-phosphate => CMP + H+ + Phosphatidylglycerophosphate (ditetradec-7-enoyl, n-C14:1) in the cytosol. Phosphatidylglycerol synthase (n-C14:1) (EC 2.7.8.5), encoded by SEEE6297_RS25340. MetaNetX MNXR69694.
- H2O + Phosphatidylglycerophosphate (ditetradec-7-enoyl, n-C14:1) => Phosphatidylglycerol (ditetradec-7-enoyl, n-C14:1) + phosphate in the cytosol. phosphatidylglycerol phosphate phosphatase (n-C14:1) (EC 3.1.3.27), encoded by SEEE6297_RS36300 or SEEE6297_RS41685. MetaNetX MNXR94244.
- CDP-1,2-ditetradec-7-enoylglycerol + L-serine => CMP + H+ + phosphatidylserine (ditetradec-7-enoyl, n-C14:1) in the cytosol. Phosphatidylserine syntase (n-C14:1) (EC 2.7.8.8), encoded by SEEE6297_RS36775. MetaNetX MNXR69814.
- H+ + phosphatidylserine (ditetradec-7-enoyl, n-C14:1) => CO2 + phosphatidylethanolamine (ditetradec-7-enoyl, n-C14:1) in the cytosol. Phosphatidylserine decarboxylase (n-C14:1) (EC 4.1.1.65), encoded by SEEE6297_RS41070. MetaNetX MNXR94266.
- 1-tetradec-7-enoyl-sn-glycerol 3-phosphate + H2O => Glycerol 3-phosphate + H+ + tetradecenoate (n-C14:1) in the cytosol. Lysophospholipase L1 (2-acylglycerophosphotidate, n-C14:1) (EC 3.1.1.5), encoded by SEEE6297_RS27795. MetaNetX MNXR69333.
- Glycerol 3-phosphate + Palmitoyl-ACP (n-C16:0ACP) => 1-hexadecanoyl-sn-glycerol 3-phosphate + acyl carrier protein in the cytosol. glycerol-3-phosphate acyltransferase (C16:0) (EC 2.3.1.15), encoded by SEEE6297_RS40535 or (SEEE6297_RS45045 and SEEE6297_RS26205). MetaNetX MNXR69067.
- 1-hexadecanoyl-sn-glycerol 3-phosphate + Palmitoyl-CoA (n-C16:0CoA) => CoA + 1,2-dihexadecanoyl-sn-glycerol 3-phosphate in the cytosol. palmitoyl-1-acylglycerol-3-phosphate O-acyltransferase (EC 2.3.1.51), encoded by SEEE6297_RS44880. MetaNetX MNXR94332.
- CTP + H+ + 1,2-dihexadecanoyl-sn-glycerol 3-phosphate => CDP-1,2-dihexadecanoylglycerol + Diphosphate in the cytosol. CDP-diacylglycerol synthetase (n-C16:0) (EC 2.7.7.41), encoded by SEEE6297_RS25835. MetaNetX MNXR82153.
- CDP-1,2-dihexadecanoylglycerol + H2O => CMP + 2 H+ + 1,2-dihexadecanoyl-sn-glycerol 3-phosphate in the cytosol. CDP-Diacylglycerol pyrophostatase (n-C16:0) (EC 3.6.1.26), encoded by SEEE6297_RS34760. MetaNetX MNXR81885.
- CDP-1,2-dihexadecanoylglycerol + Glycerol 3-phosphate => CMP + H+ + Phosphatidylglycerophosphate (dihexadecanoyl, n-C16:0) in the cytosol. Phosphatidylglycerol synthase (n-C16:0) (EC 2.7.8.5), encoded by SEEE6297_RS25340. MetaNetX MNXR69695.
- H2O + Phosphatidylglycerophosphate (dihexadecanoyl, n-C16:0) => Phosphatidylglycerol (dihexadecanoyl, n-C16:0) + phosphate in the cytosol. phosphatidylglycerol phosphate phosphatase (n-C16:0) (EC 3.1.3.27), encoded by SEEE6297_RS36300 or SEEE6297_RS41685. MetaNetX MNXR69683.
- CDP-1,2-dihexadecanoylglycerol + L-serine => CMP + H+ + phosphatidylserine (dihexadecanoyl, n-C16:0) in the cytosol. Phosphatidylserine syntase (n-C16:0) (EC 2.7.8.8), encoded by SEEE6297_RS36775. MetaNetX MNXR69815.
- H+ + phosphatidylserine (dihexadecanoyl, n-C16:0) => CO2 + phosphatidylethanolamine (dihexadecanoyl, n-C16:0) in the cytosol. Phosphatidylserine decarboxylase (n-C16:0) (EC 4.1.1.65), encoded by SEEE6297_RS41070. MetaNetX MNXR69804.
- 1-hexadecanoyl-sn-glycerol 3-phosphate + Palmitoyl-ACP (n-C16:0ACP) => acyl carrier protein + 1,2-dihexadecanoyl-sn-glycerol 3-phosphate in the cytosol. 1-hexadecanoyl-sn-glycerol 3-phosphate O-acyltransferase (n-C16:0) (EC 2.3.1.51), encoded by SEEE6297_RS44880. MetaNetX MNXR81583.
- 1-hexadecanoyl-sn-glycerol 3-phosphate + H2O => Glycerol 3-phosphate + H+ + Hexadecanoate (n-C16:0) in the cytosol. Lysophospholipase L1 (2-acylglycerophosphotidate, n-C16:0) (EC 3.1.1.5), encoded by SEEE6297_RS27795. MetaNetX MNXR69334.
- Glycerol 3-phosphate + cis-hexadec-9-enoyl-[acyl-carrier protein] (n-C16:1) => 1-hexadec-9-enoyl-sn-glycerol 3-phosphate + acyl carrier protein in the cytosol. glycerol-3-phosphate acyltransferase (C16:1) (EC 2.3.1.15), encoded by SEEE6297_RS40535 or (SEEE6297_RS26205 and SEEE6297_RS45045). MetaNetX MNXR82925.
- 1-hexadec-9-enoyl-sn-glycerol 3-phosphate + cis-hexadec-9-enoyl-[acyl-carrier protein] (n-C16:1) => acyl carrier protein + 1,2-dihexadec-9-enoyl-sn-glycerol 3-phosphate in the cytosol. 1-hexadec-7-enoyl-sn-glycerol 3-phosphate O-acyltransferase (n-C16:1) (EC 2.3.1.51), encoded by SEEE6297_RS44880. MetaNetX MNXR81585.
- CTP + H+ + 1,2-dihexadec-9-enoyl-sn-glycerol 3-phosphate => CDP-1,2-dihexadec-9-enoylglycerol + Diphosphate in the cytosol. CDP-diacylglycerol synthetase (n-C16:1) (EC 2.7.7.41), encoded by SEEE6297_RS25835. MetaNetX MNXR68652.
- CDP-1,2-dihexadec-9-enoylglycerol + H2O => CMP + 2 H+ + 1,2-dihexadec-9-enoyl-sn-glycerol 3-phosphate in the cytosol. CDP-Diacylglycerol pyrophostatase (n-C16:1) (EC 3.6.1.26), encoded by SEEE6297_RS34760. MetaNetX MNXR68493.
- CDP-1,2-dihexadec-9-enoylglycerol + Glycerol 3-phosphate => CMP + H+ + Phosphatidylglycerophosphate (dihexadec-9-enoyl, n-C16:1) in the cytosol. Phosphatidylglycerol synthase (n-C16:1) (EC 2.7.8.5), encoded by SEEE6297_RS25340. MetaNetX MNXR69697.
- H2O + Phosphatidylglycerophosphate (dihexadec-9-enoyl, n-C16:1) => Phosphatidylglycerol (dihexadec-9-enoyl, n-C16:1) + phosphate in the cytosol. phosphatidylglycerol phosphate phosphatase (n-C16:1) (EC 3.1.3.27), encoded by SEEE6297_RS36300 or SEEE6297_RS41685. MetaNetX MNXR69685.
- CDP-1,2-dihexadec-9-enoylglycerol + L-serine => CMP + H+ + phosphatidylserine (dihexadec-9-enoyl, n-C16:1) in the cytosol. Phosphatidylserine syntase (n-C16:1) (EC 2.7.8.8), encoded by SEEE6297_RS36775. MetaNetX MNXR69816.
- H+ + phosphatidylserine (dihexadec-9-enoyl, n-C16:1) => CO2 + phosphatidylethanolamine (dihexadec-9enoyl, n-C16:1) in the cytosol. Phosphatidylserine decarboxylase (n-C16:1) (EC 4.1.1.65), encoded by SEEE6297_RS41070. MetaNetX MNXR84036.
- 1-hexadec-9-enoyl-sn-glycerol 3-phosphate + H2O => Glycerol 3-phosphate + H+ + Hexadecenoate (n-C16:1) in the cytosol. Lysophospholipase L1 (2-acylglycerophosphotidate, n-C16:1) (EC 3.1.1.5), encoded by SEEE6297_RS27795. MetaNetX MNXR80380.
- Glycerol 3-phosphate + Octadecanoyl-ACP (n-C18:0ACP) => 1-octadecanoyl-sn-glycerol 3-phosphate + acyl carrier protein in the cytosol. glycerol-3-phosphate acyltransferase (C18:0) (EC 2.3.1.15), encoded by SEEE6297_RS40535 or (SEEE6297_RS26205 and SEEE6297_RS45045). MetaNetX MNXR82926.
- 1-octadecanoyl-sn-glycerol 3-phosphate + Stearoyl-CoA (n-C18:0CoA) => CoA + 1,2-dioctadecanoyl-sn-glycerol 3-phosphate in the cytosol. stearoyl-1-acylglycerol-3-phosphate O-acyltransferase (EC 2.3.1.51), encoded by SEEE6297_RS44880. MetaNetX MNXR94334.
- CTP + H+ + 1,2-dioctadecanoyl-sn-glycerol 3-phosphate => CDP-1,2-dioctadecanoylglycerol + Diphosphate in the cytosol. CDP-diacylglycerol synthetase (n-C18:0) (EC 2.7.7.41), encoded by SEEE6297_RS25835. MetaNetX MNXR82154.
- CDP-1,2-dioctadecanoylglycerol + H2O => CMP + 2 H+ + 1,2-dioctadecanoyl-sn-glycerol 3-phosphate in the cytosol. CDP-Diacylglycerol pyrophostatase (n-C18:0) (EC 3.6.1.26), encoded by SEEE6297_RS34760. MetaNetX MNXR81886.
- CDP-1,2-dioctadecanoylglycerol + Glycerol 3-phosphate => CMP + H+ + Phosphatidylglycerophosphate (dioctadecanoyl, n-C18:0) in the cytosol. Phosphatidylglycerol synthase (n-C18:0) (EC 2.7.8.5), encoded by SEEE6297_RS25340. MetaNetX MNXR69698.
- H2O + Phosphatidylglycerophosphate (dioctadecanoyl, n-C18:0) => Phosphatidylglycerol (dioctadecanoyl, n-C18:0) + phosphate in the cytosol. phosphatidylglycerol phosphate phosphatase (n-C18:0) (EC 3.1.3.27), encoded by SEEE6297_RS36300 or SEEE6297_RS41685. MetaNetX MNXR69686.
- CDP-1,2-dioctadecanoylglycerol + L-serine => CMP + H+ + phosphatidylserine (dioctadecanoyl, n-C18:0) in the cytosol. Phosphatidylserine syntase (n-C18:0) (EC 2.7.8.8), encoded by SEEE6297_RS36775. MetaNetX MNXR69817.
- H+ + phosphatidylserine (dioctadecanoyl, n-C18:0) => CO2 + phosphatidylethanolamine (dioctadecanoyl, n-C18:0) in the cytosol. Phosphatidylserine decarboxylase (n-C18:0) (EC 4.1.1.65), encoded by SEEE6297_RS41070. MetaNetX MNXR69806.
- 1-octadecanoyl-sn-glycerol 3-phosphate + Octadecanoyl-ACP (n-C18:0ACP) => acyl carrier protein + 1,2-dioctadecanoyl-sn-glycerol 3-phosphate in the cytosol. 1-octadecanoyl-sn-glycerol 3-phosphate O-acyltransferase (n-C18:0) (EC 2.3.1.51), encoded by SEEE6297_RS44880. MetaNetX MNXR81586.
- 1-octadecanoyl-sn-glycerol 3-phosphate + H2O => Glycerol 3-phosphate + H+ + octadecanoate (n-C18:0) in the cytosol. Lysophospholipase L1 (2-acylglycerophosphotidate, n-C18:0) (EC 3.1.1.5), encoded by SEEE6297_RS27795. MetaNetX MNXR69336.
- Glycerol 3-phosphate + cis-octadec-11-enoyl-[acyl-carrier protein] (n-C18:1) => 1-octadec-11-enoyl-sn-glycerol 3-phosphate + acyl carrier protein in the cytosol. glycerol-3-phosphate acyltransferase (C18:1) (EC 2.3.1.15), encoded by SEEE6297_RS40535 or (SEEE6297_RS26205 and SEEE6297_RS45045). MetaNetX MNXR82928.
- 1-octadec-11-enoyl-sn-glycerol 3-phosphate + cis-octadec-11-enoyl-[acyl-carrier protein] (n-C18:1) => acyl carrier protein + 1,2-dioctadec-11-enoyl-sn-glycerol 3-phosphate in the cytosol. 1-octadec-7-enoyl-sn-glycerol 3-phosphate O-acyltransferase (n-C18:1) (EC 2.3.1.51), encoded by SEEE6297_RS44880. MetaNetX MNXR81588.
- CTP + H+ + 1,2-dioctadec-11-enoyl-sn-glycerol 3-phosphate => CDP-1,2-dioctadec-11-enoylglycerol + Diphosphate in the cytosol. CDP-diacylglycerol synthetase (n-C18:1) (EC 2.7.7.41), encoded by SEEE6297_RS25835. MetaNetX MNXR68654.
- CDP-1,2-dioctadec-11-enoylglycerol + H2O => CMP + 2 H+ + 1,2-dioctadec-11-enoyl-sn-glycerol 3-phosphate in the cytosol. CDP-Diacylglycerol pyrophostatase (n-C18:1) (EC 3.6.1.26), encoded by SEEE6297_RS34760. MetaNetX MNXR68495.
- CDP-1,2-dioctadec-11-enoylglycerol + Glycerol 3-phosphate => CMP + H+ + Phosphatidylglycerophosphate (dioctadec-11-enoyl, n-C18:1) in the cytosol. Phosphatidylglycerol synthase (n-C18:1) (EC 2.7.8.5), encoded by SEEE6297_RS25340. MetaNetX MNXR69699.
- H2O + Phosphatidylglycerophosphate (dioctadec-11-enoyl, n-C18:1) => Phosphatidylglycerol (dioctadec-11-enoyl, n-C18:1) + phosphate in the cytosol. phosphatidylglycerol phosphate phosphatase (n-C18:1) (EC 3.1.3.27), encoded by SEEE6297_RS36300 or SEEE6297_RS41685. MetaNetX MNXR69687.
- CDP-1,2-dioctadec-11-enoylglycerol + L-serine => CMP + H+ + phosphatidylserine (dioctadec-11-enoyl, n-C18:1) in the cytosol. Phosphatidylserine syntase (n-C18:1) (EC 2.7.8.8), encoded by SEEE6297_RS36775. MetaNetX MNXR69818.
- H+ + phosphatidylserine (dioctadec-11-enoyl, n-C18:1) => CO2 + phosphatidylethanolamine (dioctadec-11-enoyl, n-C18:1) in the cytosol. Phosphatidylserine decarboxylase (n-C18:1) (EC 4.1.1.65), encoded by SEEE6297_RS41070. MetaNetX MNXR69807.
- 1-octadec-11-enoyl-sn-glycerol 3-phosphate + H2O => Glycerol 3-phosphate + H+ + octadecenoate (n-C18:1) in the cytosol. Lysophospholipase L1 (2-acylglycerophosphotidate, n-C18:1) (EC 3.1.1.5), encoded by SEEE6297_RS27795. MetaNetX MNXR69337.
- fa4coa,Anteiso-C15:0 CoA Anteisopentadecanoyl-CoA + Glycerol 3-phosphate + H+ => 1-anteisopentadecanoyl-sn-glycerol 3-phosphate (12-methyl-tetradecanoyl, anteiso-C15) + CoA in the cytosol. anteisopentadecanoyl-glycerol-3-phosphate O-acyltransferase (EC 2.3.1.15), encoded by SEEE6297_RS40535 or (SEEE6297_RS45045 and SEEE6297_RS26205). MetaNetX MNXR28666.
- 1-anteisopentadecanoyl-sn-glycerol 3-phosphate (12-methyl-tetradecanoyl, anteiso-C15) + fa4coa,Anteiso-C15:0 CoA Anteisopentadecanoyl-CoA => CoA + H+ + 1,2-dianteisopentadecanoyl-sn-glycerol 3-phosphate (12-methyl-tetradecanoyl, anteiso-C15) in the cytosol. anteisopentadecanoyl-1-acylglycerol-3-phosphate O-acyltransferase (EC 2.3.1.51), encoded by SEEE6297_RS44880. MetaNetX MNXR28675.
- CTP + H+ + 1,2-dianteisopentadecanoyl-sn-glycerol 3-phosphate (12-methyl-tetradecanoyl, anteiso-C15) => CDP-1,2-dianteisopentadecanoylglycerol (12-methyl-tetradecanoyl, anteiso-C15) + Diphosphate in the cytosol. anteisopentadecanoyl-phosphatidate cytidylyltransferase (EC 2.7.7.41), encoded by SEEE6297_RS25835. MetaNetX MNXR80505.
- CDP-1,2-dianteisopentadecanoylglycerol (12-methyl-tetradecanoyl, anteiso-C15) + Glycerol 3-phosphate => CMP + H+ + Phosphatidylglycerophosphate (12-methyl-tetradecanoyl, anteiso-C15) in the cytosol. anteisopentadecanoyl-CDPdiacylglycerolsn-glycerol-3-phosphate 3-phosphatidyltransferase (EC 2.7.8.5), encoded by SEEE6297_RS25340. MetaNetX MNXR28720.
- H2O + Phosphatidylglycerophosphate (12-methyl-tetradecanoyl, anteiso-C15) => Phosphatidylglycerol (12-methyl-tetradecanoyl, anteiso-C15) + phosphate in the cytosol. anteisopentadecanoyl-Phosphatidylglycerophosphate phosphohydrolase (EC 3.1.3.27), encoded by SEEE6297_RS36300 or SEEE6297_RS41685. MetaNetX MNXR28726.
- CDP-1,2-dianteisopentadecanoylglycerol (12-methyl-tetradecanoyl, anteiso-C15) + L-serine => CMP + H+ + Phosphatidylserine (12-methyl-tetradecanoyl, anteiso-C15) in the cytosol. anteisopentadecanoyl-CDPdiacylglycerol-serine O-phosphatidyltransferase (EC 2.7.8.8), encoded by SEEE6297_RS36775. MetaNetX MNXR28687.
- H+ + Phosphatidylserine (12-methyl-tetradecanoyl, anteiso-C15) => CO2 + Phosphatidylethanolamine (12-methyl-tetradecanoyl, anteiso-C15) in the cytosol. anteisopentadecanoyl-phosphatidylserine decarboxylase (EC 4.1.1.65), encoded by SEEE6297_RS41070. MetaNetX MNXR28693.
- fa12coa,Anteiso-C17:0 CoA Anteisoheptadecanoyl-CoA + Glycerol 3-phosphate => 1-anteisoheptadecanoyl-sn-glycerol 3-phosphate (14-methyl-hexadecanoyl, anteiso-C17) + CoA in the cytosol. anteisoheptadecanoyl-glycerol-3-phosphate O-acyltransferase (EC 2.3.1.15), encoded by SEEE6297_RS40535 or (SEEE6297_RS45045 and SEEE6297_RS26205). MetaNetX MNXR28663.
- 1-anteisoheptadecanoyl-sn-glycerol 3-phosphate (14-methyl-hexadecanoyl, anteiso-C17) + fa12coa,Anteiso-C17:0 CoA Anteisoheptadecanoyl-CoA => CoA + 1,2-dianteisoheptadecanoyl-sn-glycerol 3-phosphate (14-methyl-hexadecanoyl, anteiso-C17) in the cytosol. anteisoheptadecanoyl-1-acylglycerol-3-phosphate O-acyltransferase (EC 2.3.1.51), encoded by SEEE6297_RS44880. MetaNetX MNXR28671.
- CTP + H+ + 1,2-dianteisoheptadecanoyl-sn-glycerol 3-phosphate (14-methyl-hexadecanoyl, anteiso-C17) => CDP-1,2-dianteisoheptadecanoylglycerol (14-methyl-hexadecanoyl, anteiso-C17) + Diphosphate in the cytosol. anteisoheptadecanoyl-phosphatidate cytidylyltransferase (EC 2.7.7.41), encoded by SEEE6297_RS25835. MetaNetX MNXR80502.